One subsystem of SRR9274808.asm1 (Gibbons-Lab/2021_microbiome_course_data), a genome-scale metabolic model of an organism or community that the file does not name: 6 reactions and 4 genes.
The model file names no subsystems; reactions are grouped by the subsystem or pathway that their identifiers have in BiGG, VMH, KEGG or MetaCyc, so a group may be only a fragment of its pathway.

1. CELBt2
   Cellobiose [extracellular space] + H+ [extracellular space] => Cellobiose [cytosol] + H+ [cytosol]
   Genes: k141_19_3

2. GALt2_3
   Beta D-Galactose [extracellular space] + H+ [extracellular space] => Beta D-Galactose [cytosol] + H+ [cytosol]
   Genes: k141_19_3

3. GLCAt2
   Alpha D-glucose [extracellular space] + H+ [extracellular space] => Alpha D-glucose [cytosol] + H+ [cytosol]
   Genes: k141_19_3

4. NAt6
   H+ [extracellular space] + Sodium [extracellular space] => H+ [cytosol] + Sodium [cytosol]
   Genes: k141_16_141

5. D sorbitol transport in via proton symport
   H+ [extracellular space] + D-Sorbitol [extracellular space] => H+ [cytosol] + D-Sorbitol [cytosol]
   Genes: k141_19_12 or k141_19_3
   MetaNetX MNXR104291

6. XANt3
   Uracil [extracellular space] + Xanthine [extracellular space] => Uracil [cytosol] + Xanthine [cytosol]
   Genes: k141_44_388

Subsystem: Secondary transporters